Pyrimidine metabolism in Anaerolinea thermolimosa
Subsystem of 229919.9 (emmamglass/ProbioticsAndWomensHealth), a genome-scale metabolic model of Anaerolinea thermolimosa. It holds 73 reactions and 63 genes.
The model file names no subsystems; reactions are grouped by the subsystem or pathway that their identifiers have in BiGG, VMH, KEGG or MetaCyc, so a group may be only a fragment of its pathway.
Gene identifiers with a prefix, such as psub:Pelsub_P0439, appear to be sequence matches in KEGG and can belong to other species.

- H2CO3 + H2O + 2 ATP + L-Glutamine → 2 ADP + Phosphate + L-Glutamate + 2 H+ + Carbamoylphosphate in the cytosol. CARBPSYN-RXN (EC 6.3.5.5), encoded by psub:Pelsub_P0439 or haxi:HAALTHF_04080n or psub:Pelsub_P0440.
- L-Aspartate + Carbamoylphosphate → Phosphate + H+ + N-Carbamoyl-L-aspartate in the cytosol. ASPCARBTRANS-RXN (EC 2.1.3.2), encoded by abat:CFX1CAM_0465.
- N-Carbamoyl-L-aspartate + H+ ⇌ S-Dihydroorotate + H2O in the cytosol. Dihydroorotase (EC 3.5.2.3), encoded by abat:CFX1CAM_0466.
- S-Dihydroorotate + Chinone ⇌ Orotate + Quinol in the cytosol. (S)-dihydroorotate:quinone oxidoreductase (EC 1.3.5.2), encoded by spiz:GJ672_04655.
- NAD + S-Dihydroorotate ⇌ NADH + H+ + Orotate in the cytosol. (S)-Dihydroorotate:Nad+ Oxidoreductase (EC 1.3.1.14, 1.3.3.2), encoded by atm:ANT_09400.
- PPi + H+ + Orotidylic acid ⇌ PRPP + Orotate in the cytosol. OPRT (EC 2.4.2.10), encoded by abat:CFX1CAM_0464.
- Uracil + PRPP → PPi + H+ + UMP in the cytosol. UMP diphosphorylase (EC 2.4.2.9), encoded by atm:ANT_19840.
- Uridine + ATP ⇌ UMP + ADP + H+ in the cytosol. ATP:uridine 5'-phosphotransferase (EC 2.7.1.48), encoded by tha:TAM4_1366 or atm:ANT_11040 or atm:ANT_19710.
- H2O + UMP → Phosphate + Uridine in the cytosol. Rxnqt-4150 (EC 3.1.3.5), encoded by bana:BARAN1_0251 or gka:GK1763 or atm:ANT_30490 or atm:ANT_08200 or hau:Haur_2149 or saci:Sinac_5614 or atm:ANT_05580.
- Phosphate + Uridine ⇌ Uracil + Ribose 1-phosphate in the cytosol. Uridine:Phosphate Alpha-D-Ribosyltransferase (EC 2.4.2.2, 2.4.2.3), encoded by atm:ANT_22870.
- Phosphate + Deoxyuridine ⇌ Uracil + deoxyribose-1-phosphate in the cytosol. deoxyuridine:orthophosphate 2-deoxy-D-ribosyltransferase (EC 2.4.2.1, 2.4.2.23, 2.4.2.3), encoded by atm:ANT_09840 or atm:ANT_22870.
- Uracil + ribose-5-phosphate ⇌ Pseudouridine 5'-phosphate + H2O in the cytosol. 5-ribosyluracil 5-phosphate synthetase (EC 3.2.-.-, 4.2.1.70), encoded by atm:ANT_22550.
- Pseudouridine + ATP ⇌ ADP + H+ + Pseudouridine 5'-phosphate in the cytosol. ATP:pseudouridine 5'-phosphotransferase (EC 2.7.1.83), encoded by atm:ANT_22560.
- O2 + Uracil + FMNH2 → (2Z)-3-(carbamoylamino)prop-2-eneperoxoic acid + FMN in the cytosol. Uracil,Fmnh2:Oxygen Oxidoreductase (Uracil Hydroxylating, Ring-Opening) (EC 1.14.99.46), encoded by cid:P73_1975.
- Phosphate + Thymidine ⇌ Thymine + deoxyribose-1-phosphate in the cytosol. Thymidine:Phosphate Deoxy-Alpha-D-Ribosyltransferase (EC 2.4.2.2, 2.4.2.4), encoded by atm:ANT_22870.
- Cytosine + Ribose 1-phosphate → Phosphate + Cytidine in the cytosol. Cytidine:orthophosphate alpha-D-ribosyltransferase (EC 2.4.2.2), encoded by atm:ANT_22870.
- Cytidine + ATP ⇌ CMP + ADP + H+ in the cytosol. ATP:cytidine 5'-phosphotransferase (EC 2.7.1.-, 2.7.1.213, 2.7.1.48), encoded by tha:TAM4_1366 or atm:ANT_11040 or atm:ANT_19710.
- dCTP + Cytidine ⇌ CMP + H+ + dCDP in the cytosol. dCTP:cytidine 5'-phosphotransferase (EC 2.7.1.48), encoded by atm:ANT_11040 or atm:ANT_19710.
- CDP + trdrd ⇌ dCDP + H2O + trdox in the cytosol. 2'-Deoxycytidine diphosphate:oxidized-thioredoxin 2'-oxidoreductase (EC 1.17.4.1), encoded by atm:ANT_23480 or mkr:MKOR_38700.
- H2O + dCDP → Phosphate + 2 H+ + dCMP in the cytosol. dCDP nucleotidohydrolase (EC 3.6.1.12, 3.6.1.6), encoded by hhf:E2K99_03010.
- Deoxycytidine + ATP ⇌ dCMP + ADP + H+ in the cytosol. ATP:deoxycitidine 5'-phosphotransferase (EC 2.7.1.145, 2.7.1.74), encoded by atm:ANT_13390 or tha:TAM4_1366 or atm:ANT_28360.
- H2O + dCMP → Phosphate + Deoxycytidine in the cytosol. 5'-Nucleotidase (Dcmp) (EC 3.1.3.-, 3.1.3.5), encoded by bana:BARAN1_0251 or gka:GK1763 or atm:ANT_30490 or atm:ANT_08200 or hau:Haur_2149 or saci:Sinac_5614 or atm:ANT_05580.
- H2O + H+ + Deoxycytidine ⇌ NH3 + Deoxyuridine in the cytosol. Deoxycytidine aminohydrolase (EC 3.5.4.14, 3.5.4.5), encoded by atm:ANT_08630 or dau:Daud_2046.
- ATP + Deoxyuridine ⇌ ADP + H+ + dUMP in the cytosol. ATP:deoxyuridine 5'-phosphotransferase (EC 2.7.1.21), encoded by atm:ANT_14160.
- ATP + H+ + dUMP ⇌ dUDP + ADP in the cytosol. ATP:dUMP phosphotransferase (EC 2.7.4.4, 2.7.4.9), encoded by atm:ANT_01690 or psub:Pelsub_P1303 or psub:Pelsub_P1304 or pyr:P186_2407.
- UDP + trdrd ⇌ H2O + dUDP + trdox in the cytosol. 2'-Deoxyuridine 5'-diphosphate:oxidized-thioredoxin (EC 1.17.4.1), encoded by atm:ANT_23480 or mkr:MKOR_38700.
- ATP + dUDP ⇌ ADP + dUTP in the cytosol. Dudp Phosphotransferase (EC 2.7.4.6), encoded by atm:ANT_18710.
- dUTP + H2O → dUMP + PPi + 2 H+ in the cytosol. Dutp Pyrophosphatase (EC 3.6.1.19, 3.6.1.23), encoded by pbq:C3V37_07720 or atm:ANT_28980 or ntr:B0W44_04475 or atm:ANT_04120.
- H2O + dUMP → Deoxyuridine + Phosphate in the cytosol. 5'-Nucleotidase (Dump) (EC 3.1.3.5), encoded by bana:BARAN1_0251 or gka:GK1763 or atm:ANT_30490 or atm:ANT_08200 or hau:Haur_2149 or saci:Sinac_5614 or atm:ANT_05580.
- 5-10-Methylenetetrahydrofolate + dUMP + FADH2 ⇌ FAD + Tetrahydrofolate + dTMP in the cytosol. 5,10-Methylenetetrahydrofolate,Nadph:Dump C-Methyltransferase (EC 2.1.1.148), encoded by ral:Rumal_1959.
- dTMP + ATP + H+ ⇌ dTDP + ADP in the cytosol. Thymidylate Kinase (EC 2.7.4.12, 2.7.4.13, 2.7.4.9), encoded by atm:ANT_01690 or psub:Pelsub_P1303 or psub:Pelsub_P1304 or pyr:P186_2407.
- ATP + dTDP ⇌ ADP + TTP in the cytosol. Dtdp Phosphotransferase (EC 2.7.4.6), encoded by atm:ANT_18710.
- TTP + Cytidine ⇌ CMP + H+ + dTDP in the cytosol. dTTP:cytidine 5'-phosphotransferase (EC 2.7.1.48), encoded by atm:ANT_11040 or atm:ANT_19710.
- Uridine + TTP ⇌ H+ + UMP + dTDP in the cytosol. dTTP:uridine 5'-phosphotransferase (EC 2.7.1.48), encoded by atm:ANT_11040 or atm:ANT_19710.
- ATP + H+ + UMP ⇌ ADP + UDP in the cytosol. Ump Kinase (EC 2.7.4.14, 2.7.4.22, 2.7.4.4), encoded by eel:EUBELI_01147 or atm:ANT_10810 or ere:EUBREC_1730 or atm:ANT_31010.
- ITP + Uridine ⇌ H+ + IDP + UMP in the cytosol. ITP:uridine 5'-phosphotransferase (EC 2.7.1.48), encoded by atm:ANT_11040 or atm:ANT_19710.
- ITP + Cytidine ⇌ CMP + H+ + IDP in the cytosol. ITP:cytidine 5'-phosphotransferase (EC 2.7.1.48), encoded by atm:ANT_11040 or atm:ANT_19710.
- Uridine + dUTP ⇌ H+ + UMP + dUDP in the cytosol. dUTP:uridine 5'-phosphotransferase (EC 2.7.1.48), encoded by atm:ANT_11040 or atm:ANT_19710.
- dGTP + Uridine ⇌ H+ + UMP + dGDP in the cytosol. dGTP:uridine 5'-phosphotransferase (EC 2.7.1.48), encoded by atm:ANT_11040 or atm:ANT_19710.
- GTP + Uridine ⇌ GDP + H+ + UMP in the cytosol. GTP:uridine 5'-phosphotransferase (EC 2.7.1.48), encoded by atm:ANT_11040 or atm:ANT_19710.
- UTP + Uridine ⇌ UDP + H+ + UMP in the cytosol. UTP:uridine 5'-phosphotransferase (EC 2.7.1.48), encoded by atm:ANT_11040 or atm:ANT_19710.
- Uridine + dCTP ⇌ H+ + UMP + dCDP in the cytosol. dCTP:uridine 5'-phosphotransferase (EC 2.7.1.48), encoded by atm:ANT_11040 or atm:ANT_19710.
- dATP + Uridine ⇌ H+ + UMP + dADP in the cytosol. dATP:uridine 5'-phosphotransferase (EC 2.7.1.48), encoded by atm:ANT_11040 or atm:ANT_19710.
- dATP + Cytidine ⇌ CMP + H+ + dADP in the cytosol. dATP:cytidine 5'-phosphotransferase (EC 2.7.1.48), encoded by atm:ANT_11040 or atm:ANT_19710.
- ATP + H+ + dCMP ⇌ ADP + dCDP in the cytosol. Cytidylate Kinase (EC 2.7.4.14, 2.7.4.25), encoded by eel:EUBELI_01147 or atm:ANT_10810 or ere:EUBREC_1730.
- ATP + dCDP ⇌ ADP + dCTP in the cytosol. Dcdp Phosphotransferase (EC 2.7.4.6), encoded by atm:ANT_18710.
- dCTP + H2O → PPi + 2 H+ + dCMP in the cytosol. dCTP nucleotidohydrolase (EC 3.6.1.12, 3.6.1.65, 3.6.1.9), encoded by hhf:E2K99_03010.
- H2O + H+ + dCTP ⇌ NH3 + dUTP in the cytosol. Dctp Deaminase (EC 3.5.4.13), encoded by atm:ANT_11190.
- dUTP + Cytidine ⇌ CMP + H+ + dUDP in the cytosol. dUTP:cytidine 5'-phosphotransferase (EC 2.7.1.48), encoded by atm:ANT_11040 or atm:ANT_19710.
- dGTP + Cytidine ⇌ CMP + H+ + dGDP in the cytosol. dGTP:cytidine 5'-phosphotransferase (EC 2.7.1.48), encoded by atm:ANT_11040 or atm:ANT_19710.
- H2O + dTMP → Thymidine + Phosphate in the cytosol. 5'-nucleotidase (dTMP) (EC 3.1.3.35, 3.1.3.5), encoded by bana:BARAN1_0251 or gka:GK1763 or atm:ANT_30490 or atm:ANT_08200 or hau:Haur_2149 or saci:Sinac_5614 or atm:ANT_05580.
- Thymidine + ATP ⇌ dTMP + ADP + H+ in the cytosol. ATP:thymidine 5'-phosphotransferase (EC 2.7.1.21), encoded by atm:ANT_14160.
- NADPH + H+ + trdox ⇌ NADP + trdrd in the cytosol. Thioredoxin Reductase (Nadph) (EC 1.6.4.5, 1.8.1.9), encoded by als:DJ013_04245 or git:C6V83_10585 or dvm:DvMF_2077 or fll:EI427_00450 or rhq:IM25_10240 or myn:MyAD_13165 or atm:ANT_17250 or mhad:B586_16720.
- UTP + Cytidine ⇌ UDP + CMP + H+ in the cytosol. UTP:cytidine 5'-phosphotransferase (EC 2.7.1.48), encoded by atm:ANT_11040 or atm:ANT_19710.
- GTP + Cytidine ⇌ GDP + CMP + H+ in the cytosol. GTP:cytidine 5'-phosphotransferase (EC 2.7.1.-, 2.7.1.48), encoded by atm:ANT_11040 or atm:ANT_19710.
- H2O + H+ + Cytidine ⇌ NH3 + Uridine in the cytosol. Cytidine Deaminase (EC 3.5.4.5), encoded by atm:ANT_08630 or dau:Daud_2046.
- O2 + S-Dihydroorotate → H2O2 + Orotate in the cytosol. Dihydroorotate Dehydrogenase (Ambiguous) (EC 1.3.3.1, 1.3.98.1), encoded by atm:ANT_28310.
- H2O + UDP-glucose → 2 H+ + Glucose-1-phosphate + UMP in the cytosol. Udpglucose Pyrophosphohydrolase (EC 3.6.1.45, 3.6.1.8, 3.6.1.9), encoded by tli:Tlie_0772 or nah:F5544_28270.
- Hydrouracil + H2O ⇌ 3-Ureidopropanoate + H+ in the cytosol. Dihydropyrimidinase (EC 3.5.2.2), encoded by atm:ANT_00270.
- Dihydrothymine + H2O ⇌ 3-Ureidoisobutyrate + H+ in the cytosol. 5,6-Dihydrothymine amidohydrolase (EC 3.5.2.2), encoded by atm:ANT_00270.
- H2O + CMP → Phosphate + Cytidine in the cytosol. Cytidine-5'-Monophosphate Phosphohydrolase (EC 3.1.3.5, 3.1.3.91), encoded by bana:BARAN1_0251 or gka:GK1763 or atm:ANT_30490 or atm:ANT_08200 or hau:Haur_2149 or saci:Sinac_5614 or atm:ANT_05580.
- ATP + CMP + H+ ⇌ ADP + CDP in the cytosol. Cytidylate Kinase (EC 2.7.4.14, 2.7.4.25), encoded by eel:EUBELI_01147 or atm:ANT_10810 or ere:EUBREC_1730.
- ATP + CDP ⇌ ADP + CTP in the cytosol. ATP:CDP phosphotransferase (EC 2.7.4.6), encoded by atm:ANT_18710.
- CTP + H2O → PPi + CMP + 2 H+ in the cytosol. Ctp Diphosphohydrolase (Diphosphate-Forming) (EC 3.6.1.-, 3.6.1.65, 3.6.1.8), encoded by tli:Tlie_0772 or nah:F5544_28270.
- H2O + CTP + H+ ⇌ NH3 + UTP in the cytosol. CTP aminohydrolase (EC 3.5.4.13), encoded by atm:ANT_11190.
- UTP + H2O → PPi + 2 H+ + UMP in the cytosol. Uridine triphosphate pyrophosphohydrolase (EC 3.6.1.19, 3.6.1.8), encoded by tli:Tlie_0772 or nah:F5544_28270.
- H2O + ATP + L-Glutamine + UTP → ADP + Phosphate + L-Glutamate + CTP + 2 H+ in the cytosol. CTP synthase (EC 6.3.4.2), encoded by hhm:BN341_18130 or atm:ANT_25410.
- ATP + NH3 + UTP → ADP + Phosphate + CTP + 2 H+ in the cytosol. Utp:Ammonia Ligase (Adp-Forming) (EC 6.3.4.2), encoded by hhm:BN341_18130 or atm:ANT_25410.
- ATP + UDP ⇌ ADP + UTP in the cytosol. ATP:UDP phosphotransferase (EC 2.7.4.6), encoded by atm:ANT_18710.
- 2'-Deoxy-5-hydroxymethylcytidine-5'-diphosphate + ATP ⇌ 2'-Deoxy-5-hydroxymethylcytidine-5'-triphosphate + ADP in the cytosol. Atp:2'-Deoxy-5-Hydroxymethylcytidine-5'-Diphosphate Phosphotransferase (EC 2.7.4.6), encoded by atm:ANT_18710.
- Hydracrylic acid + NADP ⇌ NADPH + H+ + 3-Oxopropanoate in the cytosol. 3-Hydroxypropionate:Nadp+ Oxidoreductase (EC 1.1.1.-, 1.1.1.298), encoded by daf:Desaf_0917.
- H2O + CMP ⇌ Cytosine + alpha-D-Ribose 5-phosphate in the cytosol. Cytidine-5'-Monophosphate Phosphoribohydrolase (EC 3.2.2.10), encoded by hmar:HVMH_2005.
- Orotidylic acid + H+ → CO2 + UMP in the cytosol. ODCase (EC 4.1.1.23), encoded by abat:CFX1CAM_0464.